AGORA 1.03 Coprobacillus sp. 29_1: Pentose and glucuronate interconversions
Organism: Coprobacillus sp. 29_1
5 reactions and 7 genes.

reaction | equation | compartment | EC | gene rule | PMID
D-mannonate hydrolyase | D-Mannonate -> 2-Dehydro-3-deoxy-D-gluconate + H2O | cytosol | 4.2.1.8 | 469596.3.peg.126 | -
2-dehydro-3-deoxygluconokinase | 2-Dehydro-3-deoxy-D-gluconate + ATP -> 2-Dehydro-3-deoxy-D-gluconate 6-phosphate + ADP + H+ | cytosol | 2.7.1.178, 2.7.1.45 | 469596.3.peg.131 or 469596.3.peg.73 | -
L-ribulose-5-phosphate 3-epimerase | L-Ribulose 5-phosphate <-> L-Xylulose 5-phosphate | cytosol | - | 469596.3.peg.1593 or 469596.3.peg.2768 | -
Rhamnulokinase | ATP + L-xylulose <-> ADP + H+ + L-Xylulose 1-phosphate | cytosol | - | 469596.3.peg.356 | -
UDPglucoseNAD+ oxidoreductase | H2O + 2 NAD+ + UDPglucose <-> 3 H+ + 2 NADH + UDP-D-glucuronate | cytosol | - | 469596.3.peg.1145 | -

Genes: 469596.3.peg.131, 469596.3.peg.73, 469596.3.peg.126, 469596.3.peg.1593, 469596.3.peg.2768, 469596.3.peg.356, 469596.3.peg.1145